# Arginine and proline metabolism - Streptococcus thermophilus LMD-9
KEGG pathway ste00330
Organism: Streptococcus thermophilus LMD-9 (Prokaryotes > Bacteria > Bacilli > Streptococcus)
Derived from the reference map by orthology, which does not show that the pathway is active here.
Class: Metabolism > Amino acid metabolism

## Proline biosynthesis, glutamate => proline (module M00015, complete in this genome)
(1) L-Glutamate => L-Glutamyl 5-phosphate. ATP + L-Glutamate <=> ADP + L-Glutamyl 5-phosphate (R00239, EC 2.7.2.11). Catalysed by glutamate 5-kinase: STER_1676.
(2) L-Glutamyl 5-phosphate => L-Glutamate 5-semialdehyde. L-Glutamate 5-semialdehyde + Orthophosphate + NADP+ <=> L-Glutamyl 5-phosphate + NADPH + H+ (R03313, EC 1.2.1.41). Catalysed by glutamate-5-semialdehyde dehydrogenase: STER_1675.
(3) L-Glutamate 5-semialdehyde <=> (S)-1-Pyrroline-5-carboxylate. L-Glutamate 5-semialdehyde <=> (S)-1-Pyrroline-5-carboxylate + H2O (R03314). Non-enzymatic.
(4) (S)-1-Pyrroline-5-carboxylate <=> L-Proline. L-Proline + NADP+ <=> (S)-1-Pyrroline-5-carboxylate + NADPH + H+ (R01251, EC 1.5.1.2). Catalysed by pyrroline-5-carboxylate reductase: STER_1828.

## Further reactions
  Agmatine => Putrescine. Agmatine + H2O <=> Putrescine + Urea (R01157, EC 3.5.3.11). Catalysed by agmatinase: STER_0938.
  (S)-1-Pyrroline-5-carboxylate <=> L-Proline. L-Proline + NAD+ <=> (S)-1-Pyrroline-5-carboxylate + NADH + H+ (R01248, EC 1.5.1.2). Catalysed by pyrroline-5-carboxylate reductase: STER_1828.
  L-1-Pyrroline-3-hydroxy-5-carboxylate => Hydroxyproline. Hydroxyproline + NAD+ <=> L-1-Pyrroline-3-hydroxy-5-carboxylate + NADH + H+ (R03291, EC 1.5.1.2). Catalysed by pyrroline-5-carboxylate reductase: STER_1828.
  L-1-Pyrroline-3-hydroxy-5-carboxylate => Hydroxyproline. Hydroxyproline + NADP+ <=> L-1-Pyrroline-3-hydroxy-5-carboxylate + NADPH + H+ (R03293, EC 1.5.1.2). Catalysed by pyrroline-5-carboxylate reductase: STER_1828.

## Modules complete in this genome
  Proline biosynthesis, glutamate => proline (M00015)
